Pathway: Nucleotide metabolism - Flavobacterium humidisoli
KEGG pathway fhu01232
Organism: Flavobacterium humidisoli (Prokaryotes > Bacteria > Bacteroidota > Flavobacterium)
Derived from the reference map by orthology, which does not show that the pathway is active here.
Class: Pathway map

Deoxyribonucleotide biosynthesis, ADP/GDP/CDP/UDP => dATP/dGTP/dCTP/dUTP (module M00053, complete in this genome)
(1) ADP => dADP. dADP + Thioredoxin disulfide + H2O <=> Thioredoxin + ADP (R02017, EC 1.17.4.1). Catalysed by ribonucleoside-diphosphate reductase alpha chain: M0M44_02935, M0M44_19140; ribonucleoside-diphosphate reductase beta chain: M0M44_02940, M0M44_19145.
(2) dADP <=> dATP. ATP + dADP <=> ADP + dATP (R01137, EC 2.7.4.6). Catalysed by nucleoside-diphosphate kinase: M0M44_23340.
(3) New starting compound: GDP => dGDP. dGDP + Thioredoxin disulfide + H2O <=> GDP + Thioredoxin (R02019, EC 1.17.4.1). Catalysed by ribonucleoside-diphosphate reductase alpha chain: M0M44_02935, M0M44_19140; ribonucleoside-diphosphate reductase beta chain: M0M44_02940, M0M44_19145.
(4) dGDP <=> dGTP. ATP + dGDP <=> ADP + dGTP (R01857, EC 2.7.4.6). Catalysed by nucleoside-diphosphate kinase: M0M44_23340.
(5) New starting compound: CDP => dCDP. dCDP + Thioredoxin disulfide + H2O <=> Thioredoxin + CDP (R02024, EC 1.17.4.1). Catalysed by ribonucleoside-diphosphate reductase alpha chain: M0M44_02935, M0M44_19140; ribonucleoside-diphosphate reductase beta chain: M0M44_02940, M0M44_19145.
(6) dCDP <=> dCTP. ATP + dCDP <=> ADP + dCTP (R02326, EC 2.7.4.6). Catalysed by nucleoside-diphosphate kinase: M0M44_23340.
(7) New starting compound: UDP <=> dUDP. dUDP + Thioredoxin disulfide + H2O <=> Thioredoxin + UDP (R02018, EC 1.17.4.1). Catalysed by ribonucleoside-diphosphate reductase alpha chain: M0M44_02935, M0M44_19140; ribonucleoside-diphosphate reductase beta chain: M0M44_02940, M0M44_19145.
(8) dUDP <=> dUTP. ATP + dUDP <=> ADP + dUTP (R02331, EC 2.7.4.6). Catalysed by nucleoside-diphosphate kinase: M0M44_23340.

Guanine ribonucleotide biosynthesis, IMP => GDP,GTP (module M00050, complete in this genome)
(1) IMP => Xanthosine 5'-phosphate. IMP + NAD+ + H2O <=> Xanthosine 5'-phosphate + NADH + H+ (R01130, EC 1.1.1.205). Catalysed by IMP dehydrogenase: guaB (M0M44_12585).
(2) Xanthosine 5'-phosphate => GMP. ATP + Xanthosine 5'-phosphate + Ammonia <=> AMP + Diphosphate + GMP (R01230, EC 6.3.5.2). Catalysed by GMP synthase (glutamine-hydrolysing): guaA (M0M44_13305). Alternatively: ATP + Xanthosine 5'-phosphate + L-Glutamine + H2O <=> AMP + Diphosphate + GMP + L-Glutamate (R01231, EC 6.3.5.2). Catalysed by GMP synthase (glutamine-hydrolysing): guaA.
(3) GMP <=> GDP. ATP + GMP <=> ADP + GDP (R00332, EC 2.7.4.8). Catalysed by guanylate kinase: gmk (M0M44_03985).
(4) GDP <=> GTP. ATP + GDP <=> ADP + GTP (R00330, EC 2.7.4.6). Catalysed by nucleoside-diphosphate kinase: M0M44_23340.

Pyrimidine ribonucleotide biosynthesis, UMP => UDP/UTP,CDP/CTP (module M00052, complete in this genome)
(1) UMP <=> UDP. ATP + UMP <=> ADP + UDP (R00158, EC 2.7.4.22). Catalysed by uridylate kinase: pyrH (M0M44_03205).
(2) UDP <=> UTP. ATP + UDP <=> ADP + UTP (R00156, EC 2.7.4.6). Catalysed by nucleoside-diphosphate kinase: M0M44_23340.
(3) UTP => CTP. ATP + UTP + Ammonia <=> ADP + Orthophosphate + CTP (R00571, EC 6.3.4.2). Catalysed by CTP synthase: M0M44_13400. Alternatively: ATP + UTP + L-Glutamine + H2O <=> ADP + Orthophosphate + CTP + L-Glutamate (R00573, EC 6.3.4.2). Catalysed by CTP synthase: M0M44_13400.
(4) CTP <=> CDP. ATP + CDP <=> ADP + CTP (R00570, EC 2.7.4.6). Catalysed by nucleoside-diphosphate kinase: M0M44_23340.

Adenine ribonucleotide biosynthesis, IMP => ADP,ATP (module M00049, complete in this genome)
(1) IMP => N6-(1,2-Dicarboxyethyl)-AMP. GTP + IMP + L-Aspartate <=> GDP + Orthophosphate + N6-(1,2-Dicarboxyethyl)-AMP (R01135, EC 6.3.4.4). Catalysed by adenylosuccinate synthase: M0M44_04025, M0M44_12620.
(2) N6-(1,2-Dicarboxyethyl)-AMP => AMP. N6-(1,2-Dicarboxyethyl)-AMP <=> Fumarate + AMP (R01083, EC 4.3.2.2). Catalysed by adenylosuccinate lyase: purB (M0M44_23530).
(3) AMP <=> ADP. ATP + AMP <=> 2 ADP (R00127, EC 2.7.4.3). Catalysed by adenylate kinase: M0M44_02075, M0M44_02645.
(4) ADP <=> ATP. ATP + NDP <=> ADP + Nucleoside triphosphate (R00331, EC 2.7.4.6). Catalysed by nucleoside-diphosphate kinase: M0M44_23340.

Pyrimidine deoxyribonucleotide biosynthesis, UDP => dTTP (module M00938, partly present)
(1) UDP <=> dUDP. Reaction R02018 (M0M44_02935, M0M44_19140, M0M44_02940, M0M44_19145), as in step 7 of module M00053.
(2) dUDP <=> dUTP. Reaction R02331 (M0M44_23340), as in step 8 of module M00053.
(3) dUTP => dUMP. dUTP + H2O <=> dUMP + Diphosphate (R02100, EC 3.6.1.23). Catalysed by dUTP diphosphatase: dut (M0M44_05485).
(4) dUMP => dTMP. dUMP + 5,10-Methylenetetrahydrofolate <=> Dihydrofolate + dTMP (R02101, EC 2.1.1.45). Catalysed by thymidylate synthase: M0M44_07585.
(5) dTMP => dTDP. Reaction R02094. No gene is listed for this step.
(6) dTDP <=> dTTP. ATP + dTDP <=> ADP + dTTP (R02093, EC 2.7.4.6). Catalysed by nucleoside-diphosphate kinase: M0M44_23340.

Adenine ribonucleotide degradation, AMP => Urate (module M00958, partly present)
(1) AMP => IMP. Reaction R00181. No gene is listed for this step.
(2) IMP => Inosine. IMP + H2O <=> Inosine + Orthophosphate (R01126, EC 3.1.3.5). Catalysed by 5'-nucleotidase: M0M44_14965; 5'/3'-nucleotidase: surE (M0M44_07390).
(3) From the substrate of step 1: AMP => Adenosine. AMP + H2O <=> Adenosine + Orthophosphate (R00183, EC 3.1.3.5). Catalysed by 5'-nucleotidase: M0M44_14965; 5'/3'-nucleotidase: surE.
(4) Adenosine => Inosine. Adenosine + H2O <=> Inosine + Ammonia (R01560, EC 3.5.4.4). Catalysed by adenosine deaminase: M0M44_14865.
(5) Inosine <=> Hypoxanthine. Reaction R01863. No gene is listed for this step.
(6) Hypoxanthine => Xanthine. Hypoxanthine + NAD+ + H2O <=> Xanthine + NADH + H+ (R01768, EC 1.17.1.4). Catalysed by xanthine dehydrogenase YagR molybdenum-binding subunit: M0M44_19820; xanthine dehydrogenase YagS FAD-binding subunit: M0M44_19825; xanthine dehydrogenase YagT iron-sulfur-binding subunit: M0M44_19830.
(7) Xanthine => Urate. Xanthine + NAD+ + H2O <=> Urate + NADH + H+ (R02103, EC 1.17.1.4). Catalysed by xanthine dehydrogenase YagR molybdenum-binding subunit: M0M44_19820; xanthine dehydrogenase YagS FAD-binding subunit: M0M44_19825; xanthine dehydrogenase YagT iron-sulfur-binding subunit: M0M44_19830.

Further reactions
* GMP => Guanosine. GMP + H2O <=> Guanosine + Orthophosphate (R01227, EC 3.1.3.5). Catalysed by 5'-nucleotidase: M0M44_14965; 5'/3'-nucleotidase: surE.
* Adenine <=> AMP. AMP + Diphosphate <=> Adenine + 5-Phospho-alpha-D-ribose 1-diphosphate (R00190, EC 2.4.2.7). Catalysed by adenine phosphoribosyltransferase: M0M44_16870.
* Hypoxanthine => IMP. IMP + Diphosphate <=> Hypoxanthine + 5-Phospho-alpha-D-ribose 1-diphosphate (R01132, EC 2.4.2.8). Catalysed by hypoxanthine phosphoribosyltransferase: hpt (M0M44_02080).
* GMP => IMP. IMP + Ammonia + NADP+ <=> GMP + NADPH + H+ (R01134, EC 1.7.1.7). Catalysed by GMP reductase: M0M44_15290.
* dGTP => Deoxyguanosine. dGTP + H2O <=> Deoxyguanosine + Triphosphate (R01856, EC 3.1.5.1). Catalysed by dGTPase: M0M44_07815.
* dGMP => Deoxyguanosine. dGMP + H2O <=> Deoxyguanosine + Orthophosphate (R01968, EC 3.1.3.5). Catalysed by 5'-nucleotidase: M0M44_14965; 5'/3'-nucleotidase: surE.
* Guanine => GMP. GMP + Diphosphate <=> Guanine + 5-Phospho-alpha-D-ribose 1-diphosphate (R01229, EC 2.4.2.8). Catalysed by hypoxanthine phosphoribosyltransferase: hpt.
* dGMP <=> dGDP. ATP + dGMP <=> ADP + dGDP (R02090, EC 2.7.4.8). Catalysed by guanylate kinase: gmk.
* Uracil => UMP. UMP + Diphosphate <=> Uracil + 5-Phospho-alpha-D-ribose 1-diphosphate (R00966, EC 2.4.2.9). Catalysed by uracil phosphoribosyltransferase: upp (M0M44_05385); pyrimidine operon attenuation protein / uracil phosphoribosyltransferase: M0M44_00270, pyrR (M0M44_21070).
* UMP => Uridine. UMP + H2O <=> Uridine + Orthophosphate (R00963, EC 3.1.3.5). Catalysed by 5'-nucleotidase: M0M44_14965; 5'/3'-nucleotidase: surE.
* Uridine => UMP. ATP + Uridine <=> ADP + UMP (R00964, EC 2.7.1.48). Catalysed by uridine kinase: udk (M0M44_00035).
* Uridine => UMP. GTP + Uridine <=> GDP + UMP (R00968, EC 2.7.1.48). Catalysed by uridine kinase: udk.
* Uridine <=> Uracil. Uridine + Orthophosphate <=> Uracil + alpha-D-Ribose 1-phosphate (R01876, EC 2.4.2.3). Catalysed by uridine phosphorylase: M0M44_17420.
* CMP => Cytidine. CMP + H2O <=> Cytidine + Orthophosphate (R00511, EC 3.1.3.5). Catalysed by 5'-nucleotidase: M0M44_14965; 5'/3'-nucleotidase: surE.
* Cytidine => CMP. ATP + Cytidine <=> ADP + CMP (R00513, EC 2.7.1.48). Catalysed by uridine kinase: udk.
* CMP <=> CDP. ATP + CMP <=> ADP + CDP (R00512, EC 2.7.4.25). Catalysed by CMP/dCMP kinase: cmk (M0M44_17965).
* Cytidine => CMP. GTP + Cytidine <=> GDP + CMP (R00517, EC 2.7.1.48). Catalysed by uridine kinase: udk.
* Cytidine => Uridine. Cytidine + H2O <=> Uridine + Ammonia (R01878, EC 3.5.4.5). Catalysed by cytidine deaminase: cdd (M0M44_07985).
* dCMP => dUMP. dCMP + H2O <=> dUMP + Ammonia (R01663, EC 3.5.4.12). Catalysed by dCMP deaminase: M0M44_02980.
* dUMP => Deoxyuridine. dUMP + H2O <=> Deoxyuridine + Orthophosphate (R02102, EC 3.1.3.5). Catalysed by 5'-nucleotidase: M0M44_14965; 5'/3'-nucleotidase: surE.
* Deoxyuridine => dUMP. ATP + Deoxyuridine <=> ADP + dUMP (R02099, EC 2.7.1.21). Catalysed by thymidine kinase: M0M44_03270.
* dCMP => Deoxycytidine. dCMP + H2O <=> Deoxycytidine + Orthophosphate (R01664, EC 3.1.3.5). Catalysed by 5'-nucleotidase: M0M44_14965; 5'/3'-nucleotidase: surE.
* Deoxycytidine => dCMP. ATP + Deoxycytidine <=> ADP + dCMP (R01666, EC 2.7.1.74). Catalysed by deoxyadenosine/deoxycytidine kinase: M0M44_07630.
* dCMP <=> dCDP. ATP + dCMP <=> ADP + dCDP (R01665, EC 2.7.4.25). Catalysed by CMP/dCMP kinase: cmk.
* Deoxycytidine => Deoxyuridine. Deoxycytidine + H2O <=> Deoxyuridine + Ammonia (R02485, EC 3.5.4.5). Catalysed by cytidine deaminase: cdd.
* dTMP => Thymidine. dTMP + H2O <=> Thymidine + Orthophosphate (R01569, EC 3.1.3.5). Catalysed by 5'-nucleotidase: M0M44_14965; 5'/3'-nucleotidase: surE.
* Thymidine => dTMP. ATP + Thymidine <=> ADP + dTMP (R01567, EC 2.7.1.21). Catalysed by thymidine kinase: M0M44_03270.
* dTTP => dTMP. dTTP + H2O <=> dTMP + Diphosphate (R11323, EC 3.6.1.-). Catalysed by nucleoside triphosphate pyrophosphatase: M0M44_17805.
* Xanthine => Xanthosine 5'-phosphate. Xanthosine 5'-phosphate + Diphosphate <=> Xanthine + 5-Phospho-alpha-D-ribose 1-diphosphate (R02142, EC 2.4.2.8). Catalysed by hypoxanthine phosphoribosyltransferase: hpt.
* Xanthosine 5'-phosphate => Xanthosine. Xanthosine 5'-phosphate + H2O <=> Xanthosine + Orthophosphate (R02719, EC 3.1.3.5). Catalysed by 5'-nucleotidase: M0M44_14965; 5'/3'-nucleotidase: surE.
* UTP => UMP. UTP + H2O <=> UMP + Diphosphate (R00662, EC 3.6.1.-). Catalysed by nucleoside triphosphate pyrophosphatase: M0M44_17805.
* CTP => CMP. CTP + H2O <=> CMP + Diphosphate (R00515, EC 3.6.1.-). Catalysed by nucleoside triphosphate pyrophosphatase: M0M44_17805.
* XTP => Xanthosine 5'-phosphate. XTP + H2O <=> Xanthosine 5'-phosphate + Diphosphate (R02720, EC 3.6.1.66). Catalysed by XTP/dITP diphosphohydrolase: M0M44_13495.
* dIDP <=> dITP. ATP + dIDP <=> ADP + dITP (R03530, EC 2.7.4.6). Catalysed by nucleoside-diphosphate kinase: M0M44_23340.
* dITP => 2'-Deoxyinosine 5'-phosphate. dITP + H2O <=> 2'-Deoxyinosine 5'-phosphate + Diphosphate (R03531, EC 3.6.1.66). Catalysed by XTP/dITP diphosphohydrolase: M0M44_13495.
* 2'-Deoxyinosine 5'-phosphate => Deoxyinosine. 2'-Deoxyinosine 5'-phosphate + H2O <=> Deoxyinosine + Orthophosphate (R12958, EC 3.1.3.5). Catalysed by 5'-nucleotidase: M0M44_14965; 5'/3'-nucleotidase: surE.
* IDP <=> ITP. ATP + IDP <=> ADP + ITP (R00722, EC 2.7.4.6). Catalysed by nucleoside-diphosphate kinase: M0M44_23340.
* dAMP <=> dADP. ATP + dAMP <=> ADP + dADP (R01547, EC 2.7.4.3). Catalysed by adenylate kinase: M0M44_02075, M0M44_02645.
* dAMP => Deoxyadenosine. dAMP + H2O <=> Deoxyadenosine + Orthophosphate (R02088, EC 3.1.3.5). Catalysed by 5'-nucleotidase: M0M44_14965; 5'/3'-nucleotidase: surE.
* Deoxyadenosine => dAMP. ATP + Deoxyadenosine <=> ADP + dAMP (R02089, EC 2.7.1.76). Catalysed by deoxyadenosine/deoxycytidine kinase: M0M44_07630.
* Deoxyadenosine => Deoxyinosine. Deoxyadenosine + H2O <=> Deoxyinosine + Ammonia (R02556, EC 3.5.4.4). Catalysed by adenosine deaminase: M0M44_14865.

Modules complete in this genome
* Adenine ribonucleotide biosynthesis, IMP => ADP,ATP (M00049)
* Guanine ribonucleotide biosynthesis, IMP => GDP,GTP (M00050)
* Pyrimidine ribonucleotide biosynthesis, UMP => UDP/UTP,CDP/CTP (M00052)
* Deoxyribonucleotide biosynthesis, ADP/GDP/CDP/UDP => dATP/dGTP/dCTP/dUTP (M00053)
